One subsystem of AGORA 1.03 Microbacterium oleivorans NBRC 103075, a genome-scale metabolic model of Microbacterium oleivorans NBRC 103075: 6 reactions and 7 genes.

1. (S)-3-Hydroxybutanoyl-coa[c] 3-epimerase
   (S)-3-hydroxybutanoyl-CoA(4-) <-> (R)-3-hydroxybutanoyl-CoA(4-)  (cytosol)
   Genes: g.241914.CDS.458 or g.241914.CDS.458

2. acyl-CoA dehydrogenase (hexanoyl-CoA), EC 1.3.1.44
   proton + trans-Hex-2-enoyl-CoA + Nicotinamide adenine dinucleotide - reduced <-> Hexanoyl-CoA (n-C6:0CoA) + Nicotinamide adenine dinucleotide  (cytosol)
   Genes: g.241914.CDS.2295

3. Hydroxymethylglutaryl-CoA lyase, EC 4.1.3.4
   Hydroxymethylglutaryl-CoA -> acetoacetate + Acetyl-CoA  (cytosol)
   Genes: g.241914.CDS.1887

4. succinate-semialdehyde dehydrogenase (NAD), reversible
   Water + Nicotinamide adenine dinucleotide + Succinic semialdehyde <-> 2 proton + Nicotinamide adenine dinucleotide - reduced + Succinate  (cytosol)
   Genes: g.241914.CDS.1462

5. acyl-CoA dehydrogenase (butanoyl-CoA), EC 1.3.1.44, 1.3.1.9, 1.3.99.2
   crotonoyl-CoA(4-) + proton + Nicotinamide adenine dinucleotide - reduced <-> Butanoyl-CoA + Nicotinamide adenine dinucleotide  (cytosol)
   Genes: g.241914.CDS.2295 or (g.241914.CDS.1398 or g.241914.CDS.2114)

6. acyl-CoA dehydrogenase (butanoyl-CoA)
   Butanoyl-CoA + Flavin adenine dinucleotide oxidized -> crotonoyl-CoA(4-) + Flavin adenine dinucleotide reduced  (cytosol)
   Genes: g.241914.CDS.432

Subsystem: Butanoate metabolism